Fatty acid elongation in Thermotoga lettingae (strain ATCC BAA-301 / DSM 14385 / TMO)
Subsystem of Path2Models BMID000000141493, a genome-scale metabolic model of Thermotoga lettingae (strain ATCC BAA-301 / DSM 14385 / TMO). It holds 2 reactions and 2 genes.
The model assigns no subsystems; reactions are grouped by the KEGG pathway of their KEGG reaction, so a group may be only a fragment of its pathway. Arrows are two-way because the pipeline did not curate directions.

1. butanoyl-CoA:acetyl-CoA C-butanoyltransferase, EC 2.3.1.155, 2.3.1.16, 2.3.1.9
   CoA + 3-oxohexanoyl-CoA ⇌ acetyl-CoA(4-) + butanoyl-CoA  (intracellular)
   Genes: Tlet_1557

2. trans-Hex-2-enoyl-CoA reductase, EC 1.3.1.38, 1.3.1.8
   H(+) + NADPH + trans-hex-2-enoyl-CoA ⇌ NADP(+) + hexanoyl-CoA  (intracellular)
   Genes: Tlet_1831

Genes: Tlet_1557, Tlet_1831